Pathway: Oxidative phosphorylation - Sorangium cellulosum So ce56
KEGG pathway scl00190
Organism: Sorangium cellulosum So ce56 (Prokaryotes > Bacteria > Myxococcota > Sorangium)
Derived from the reference map by orthology, which does not show that the pathway is active here.
Class: Metabolism > Energy metabolism

Reactions
Ubiquinone + NADH + H+ => Ubiquinol + NAD+. Ubiquinone + NADH + H+ + 4 H+ <=> Ubiquinol + NAD+ + 4 H+ (R11945, EC 7.1.1.2). Catalysed by NADH-quinone oxidoreductase subunit A: nuoA1 (sce0522), nuoA2 (sce9058); NADH-quinone oxidoreductase subunit B: nuoB1 (sce0523), nuoB2 (sce9059); NADH-quinone oxidoreductase subunit C: nuoC1 (sce0524).

Modules complete in this genome
NADH:quinone oxidoreductase, prokaryotes (M00144)
Cytochrome c oxidase, prokaryotes (M00155)
F-type ATPase, prokaryotes and chloroplasts (M00157)
